A KEGG organism pathway
Organism: Enterobacter sp. N18-03635 (Prokaryotes > Bacteria > Enterobacteria > Enterobacter) (part 1 of 2)
Genes are placed on KEGG's reference pathway by orthology. The organism may not use every step.

[Reaction sequence 1]
(1) beta-D-Glucose 6-phosphate <=> D-Glucono-1,5-lactone 6-phosphate. beta-D-Glucose 6-phosphate + NADP+ <=> D-Glucono-1,5-lactone 6-phosphate + NADPH + H+ (R02736, EC 1.1.1.363, 1.1.1.49). Catalysed by glucose-6-phosphate 1-dehydrogenase: zwf (ELK40_13950). Alternatively: beta-D-Glucose 6-phosphate + NAD+ <=> D-Glucono-1,5-lactone 6-phosphate + NADH + H+ (R10907, EC 1.1.1.363). Catalysed by glucose-6-phosphate 1-dehydrogenase: zwf.
(2) D-Glucono-1,5-lactone 6-phosphate <=> 6-Phospho-D-gluconate. D-Glucono-1,5-lactone 6-phosphate + H2O <=> 6-Phospho-D-gluconate (R02035, EC 3.1.1.31). Catalysed by 6-phosphogluconolactonase: ELK40_03105, ELK40_07125.
(3) 6-Phospho-D-gluconate <=> D-Ribulose 5-phosphate. 6-Phospho-D-gluconate + NADP+ <=> D-Ribulose 5-phosphate + CO2 + NADPH + H+ (R01528, EC 1.1.1.44). Catalysed by 6-phosphogluconate dehydrogenase: gndA (ELK40_14840). Alternatively: 6-Phospho-D-gluconate + NAD+ <=> D-Ribulose 5-phosphate + CO2 + NADH + H+ (R10221, EC 1.1.1.343). Catalysed by 6-phosphogluconate dehydrogenase: gndA.
(4) D-Ribulose 5-phosphate <=> D-Xylulose 5-phosphate (R01529, EC 5.1.3.1). Catalysed by ribulose-phosphate 3-epimerase: ELK40_20915.
(5) From the product of step 3: D-Ribulose 5-phosphate <=> D-Ribose 5-phosphate. D-Ribose 5-phosphate <=> D-Ribulose 5-phosphate (R01056, EC 5.3.1.6). Catalysed by ribose 5-phosphate isomerase A: rpiA (ELK40_18915).
(6) D-Ribose 5-phosphate + D-Xylulose 5-phosphate <=> Sedoheptulose 7-phosphate + D-Glyceraldehyde 3-phosphate. Sedoheptulose 7-phosphate + D-Glyceraldehyde 3-phosphate <=> D-Ribose 5-phosphate + D-Xylulose 5-phosphate (R01641, EC 2.2.1.1). Catalysed by transketolase: ELK40_15920, ELK40_15925, tkt (ELK40_16555), tkt (ELK40_18955).
(7) Sedoheptulose 7-phosphate + D-Glyceraldehyde 3-phosphate <=> D-Erythrose 4-phosphate + D-Fructose 6-phosphate (R08575, EC 2.2.1.2). Catalysed by transaldolase: tal (ELK40_03980), tal (ELK40_16550).
(8) D-Erythrose 4-phosphate + D-Xylulose 5-phosphate <=> D-Fructose 6-phosphate + D-Glyceraldehyde 3-phosphate. D-Fructose 6-phosphate + D-Glyceraldehyde 3-phosphate <=> D-Erythrose 4-phosphate + D-Xylulose 5-phosphate (R01067, EC 2.2.1.1). Catalysed by transketolase: ELK40_15920, ELK40_15925, tkt.
(9) D-Fructose 6-phosphate <=> alpha-D-Glucose 6-phosphate. alpha-D-Glucose 6-phosphate <=> D-Fructose 6-phosphate (R13199, EC 5.3.1.9). Catalysed by glucose-6-phosphate isomerase: ELK40_02000.
(10) alpha-D-Glucose 6-phosphate <=> beta-D-Glucose 6-phosphate (R02739, EC 5.1.3.15, 5.3.1.9). Catalysed by glucose-6-phosphate 1-epimerase: ELK40_09260; glucose-6-phosphate isomerase: ELK40_02000.

[Reaction sequence 2]
(1) Phenylacetic acid <=> Phenylacetyl-CoA. ATP + Phenylacetic acid + CoA <=> AMP + Diphosphate + Phenylacetyl-CoA (R02539, EC 6.2.1.30). Catalysed by phenylacetate-CoA ligase: paaF (ELK40_10680).
(2) Phenylacetyl-CoA <=> 2-(1,2-Epoxy-1,2-dihydrophenyl)acetyl-CoA. Phenylacetyl-CoA + Oxygen + NADPH + H+ <=> 2-(1,2-Epoxy-1,2-dihydrophenyl)acetyl-CoA + H2O + NADP+ (R09838, EC 1.14.13.149). Catalysed by ring-1,2-phenylacetyl-CoA epoxidase subunit PaaA: ELK40_10630; ring-1,2-phenylacetyl-CoA epoxidase subunit PaaB: ELK40_10635; ring-1,2-phenylacetyl-CoA epoxidase subunit PaaC: paaI (ELK40_10640); ring-1,2-phenylacetyl-CoA epoxidase subunit PaaD: paaJ (ELK40_10645); ring-1,2-phenylacetyl-CoA epoxidase subunit PaaE: paaK (ELK40_10650).
(3) 2-(1,2-Epoxy-1,2-dihydrophenyl)acetyl-CoA <=> 2-Oxepin-2(3H)-ylideneacetyl-CoA (R09837, EC 5.3.3.18). Catalysed by 2-(1,2-epoxy-1,2-dihydrophenyl)acetyl-CoA isomerase: paaB (ELK40_10660).
(4) 2-Oxepin-2(3H)-ylideneacetyl-CoA <=> 3-Oxo-5,6-dehydrosuberyl-CoA semialdehyde. 2-Oxepin-2(3H)-ylideneacetyl-CoA + H2O <=> 3-Oxo-5,6-dehydrosuberyl-CoA semialdehyde (R09836, EC 3.3.2.12). Catalysed by oxepin-CoA hydrolase / 3-oxo-5,6-dehydrosuberyl-CoA semialdehyde dehydrogenase: paaZ (ELK40_10625).
(5) 3-Oxo-5,6-dehydrosuberyl-CoA semialdehyde <=> 3-Oxo-5,6-dehydrosuberyl-CoA. 3-Oxo-5,6-dehydrosuberyl-CoA semialdehyde + NADP+ + H2O <=> 3-Oxo-5,6-dehydrosuberyl-CoA + NADPH + H+ (R09820, EC 1.2.1.91). Catalysed by oxepin-CoA hydrolase / 3-oxo-5,6-dehydrosuberyl-CoA semialdehyde dehydrogenase: paaZ.
(6) 3-Oxo-5,6-dehydrosuberyl-CoA <=> 5-Carboxy-2-pentenoyl-CoA. 3-Oxo-5,6-dehydrosuberyl-CoA + CoA <=> 5-Carboxy-2-pentenoyl-CoA + Acetyl-CoA (R09839, EC 2.3.1.223). Catalysed by 3-oxo-5,6-didehydrosuberyl-CoA/3-oxoadipyl-CoA thiolase: pcaF (ELK40_10675); 2-(1,2-epoxy-1,2-dihydrophenyl)acetyl-CoA isomerase: paaB.
(7) 5-Carboxy-2-pentenoyl-CoA <=> (3S)-3-Hydroxyadipyl-CoA. 5-Carboxy-2-pentenoyl-CoA + H2O <=> (3S)-3-Hydroxyadipyl-CoA (R06942, EC 4.2.1.17). Catalysed by enoyl-CoA hydratase: ELK40_10655; 3-hydroxyacyl-CoA dehydrogenase / enoyl-CoA hydratase / 3-hydroxybutyryl-CoA epimerase: fadJ (ELK40_16120); 3-hydroxyacyl-CoA dehydrogenase / enoyl-CoA hydratase / 3-hydroxybutyryl-CoA epimerase / enoyl-CoA isomerase: fadB (ELK40_21575).
(8) (3S)-3-Hydroxyadipyl-CoA <=> 3-Oxoadipyl-CoA. (3S)-3-Hydroxyadipyl-CoA + NAD+ <=> 3-Oxoadipyl-CoA + NADH + H+ (R06941, EC 1.1.1.157, 1.1.1.35). Catalysed by 3-hydroxybutyryl-CoA dehydrogenase: paaC (ELK40_10665); 3-hydroxyacyl-CoA dehydrogenase / enoyl-CoA hydratase / 3-hydroxybutyryl-CoA epimerase: fadJ; 3-hydroxyacyl-CoA dehydrogenase / enoyl-CoA hydratase / 3-hydroxybutyryl-CoA epimerase / enoyl-CoA isomerase: fadB.
(9) 3-Oxoadipyl-CoA <=> Succinyl-CoA. Succinyl-CoA + Acetyl-CoA <=> CoA + 3-Oxoadipyl-CoA (R00829, EC 2.3.1.16, 2.3.1.174). Catalysed by acetyl-CoA acyltransferase: fadI (ELK40_16125), fadA (ELK40_21580); 3-oxo-5,6-didehydrosuberyl-CoA/3-oxoadipyl-CoA thiolase: pcaF.

[Reaction sequence 3]
(1) 3,4-Dihydroxyphenylacetate <=> 2-Hydroxy-5-carboxymethylmuconate semialdehyde. 3,4-Dihydroxyphenylacetate + Oxygen <=> 2-Hydroxy-5-carboxymethylmuconate semialdehyde (R03303, EC 1.13.11.15). Catalysed by 3,4-dihydroxyphenylacetate 2,3-dioxygenase: hpaD (ELK40_03620).
(2) 2-Hydroxy-5-carboxymethylmuconate semialdehyde <=> 5-Carboxymethyl-2-hydroxymuconate. 2-Hydroxy-5-carboxymethylmuconate semialdehyde + NAD+ + H2O <=> 5-Carboxymethyl-2-hydroxymuconate + NADH + H+ (R04418, EC 1.2.1.60). Catalysed by 5-carboxymethyl-2-hydroxymuconic-semialdehyde dehydrogenase: hpaE (ELK40_03625).
(3) 5-Carboxymethyl-2-hydroxymuconate <=> 5-Carboxy-2-oxohept-3-enedioate (R04379, EC 5.3.3.10). Catalysed by 5-carboxymethyl-2-hydroxymuconate isomerase: ELK40_03615.
(4) 5-Carboxy-2-oxohept-3-enedioate <=> 2-Hydroxyhepta-2,4-dienedioate. 5-Carboxy-2-oxohept-3-enedioate <=> 2-Hydroxyhepta-2,4-dienedioate + CO2 (R04380, EC 4.1.1.68). Catalysed by 5-oxopent-3-ene-1,2,5-tricarboxylate decarboxylase / 2-hydroxyhepta-2,4-diene-1,7-dioate isomerase: ELK40_03630.
(5) 2-Hydroxyhepta-2,4-dienedioate <=> 2-Oxohept-3-enedioate. 2-Oxohept-3-enedioate <=> 2-Hydroxyhepta-2,4-dienedioate (R04134, EC 5.3.3.-). Catalysed by 5-oxopent-3-ene-1,2,5-tricarboxylate decarboxylase / 2-hydroxyhepta-2,4-diene-1,7-dioate isomerase: ELK40_03630.

[Reaction sequence 4]
(1) D-Galacturonate <=> D-Tagaturonate (R01983, EC 5.3.1.12). Catalysed by glucuronate isomerase: ELK40_19730.
(2) D-Tagaturonate <=> D-Altronate. D-Altronate + NAD+ <=> D-Tagaturonate + NADH + H+ (R02555, EC 1.1.1.58). Catalysed by tagaturonate reductase: ELK40_11375.
(3) D-Altronate <=> 2-Dehydro-3-deoxy-D-gluconate. D-Altronate <=> 2-Dehydro-3-deoxy-D-gluconate + H2O (R01540, EC 4.2.1.7). Catalysed by altronate hydrolase: ELK40_19725.
(4) 2-Dehydro-3-deoxy-D-gluconate <=> 2-Dehydro-3-deoxy-6-phospho-D-gluconate. ATP + 2-Dehydro-3-deoxy-D-gluconate <=> ADP + 2-Dehydro-3-deoxy-6-phospho-D-gluconate (R01541, EC 2.7.1.45). Catalysed by 2-dehydro-3-deoxygluconokinase: ELK40_01655, ELK40_21450.
(5) 2-Dehydro-3-deoxy-6-phospho-D-gluconate <=> Pyruvate + D-Glyceraldehyde 3-phosphate. 2-Dehydro-3-deoxy-6-phospho-D-gluconate <=> D-Glyceraldehyde 3-phosphate + Pyruvate (R05605, EC 4.1.2.14). Catalysed by 2-dehydro-3-deoxyphosphogluconate aldolase / (4S)-4-hydroxy-2-oxoglutarate aldolase: ELK40_13940.

[Reaction sequence 5]
(1) Sulfate <=> Adenylyl sulfate. ATP + Sulfate <=> Diphosphate + Adenylyl sulfate (R00529, EC 2.7.7.4). Catalysed by sulfate adenylyltransferase subunit 1: cysN (ELK40_18285); sulfate adenylyltransferase subunit 2: cysD (ELK40_18290).
(2) Adenylyl sulfate <=> 3'-Phosphoadenylyl sulfate. ATP + Adenylyl sulfate <=> ADP + 3'-Phosphoadenylyl sulfate (R00509, EC 2.7.1.25). Catalysed by adenylylsulfate kinase: cysC (ELK40_18280).
(3) 3'-Phosphoadenylyl sulfate <=> Sulfite. Thioredoxin + 3'-Phosphoadenylyl sulfate <=> Thioredoxin disulfide + Sulfite + Adenosine 3',5'-bisphosphate (R02021, EC 1.8.4.8). Catalysed by phosphoadenosine phosphosulfate reductase: cysH (ELK40_18305).
(4) Sulfite <=> Hydrogen sulfide. Hydrogen sulfide + 3 NADP+ + 3 H2O <=> Sulfite + 3 NADPH + 3 H+ (R00858, EC 1.8.1.2). Catalysed by sulfite reductase (NADPH) flavoprotein alpha-component: ELK40_18315; sulfite reductase (NADPH) hemoprotein beta-component: cysI (ELK40_18310).

[Reaction sequence 6]
(1) Nitrate <=> Nitrite. Nitrite + Acceptor + H2O <=> Nitrate + Reduced acceptor (R00798, EC 1.7.99.-). Catalysed by nitrate reductase / nitrite oxidoreductase, alpha subunit: ELK40_13225; nitrate reductase / nitrite oxidoreductase, beta subunit: narH (ELK40_13220); assimilatory nitrate reductase catalytic subunit: ELK40_13250; nitrate reductase gamma subunit: narI (ELK40_13210).
(2) Nitrite <=> Ammonia. Ammonia + 3 NAD+ + 2 H2O <=> Nitrite + 3 NADH + 3 H+ (R00787, EC 1.7.1.15, 1.7.1.4). Catalysed by nitrite reductase [NAD(P)H]: nirD (ELK40_13255); nitrite reductase (NADH) large subunit: ELK40_20885; nitrite reductase (NADH) small subunit: nirD (ELK40_20890). Alternatively: Ammonia + 3 NADP+ + 2 H2O <=> Nitrite + 3 NADPH + 3 H+ (R00789, EC 1.7.1.4). Catalysed by nitrite reductase [NAD(P)H]: nirD.

[Reaction sequence 7]
(1) Acetyl-CoA <=> Acetyl phosphate. Acetyl-CoA + Orthophosphate <=> CoA + Acetyl phosphate (R00230, EC 2.3.1.8). Catalysed by phosphate acetyltransferase: ELK40_15915.
(2) Acetyl phosphate <=> Acetate. ATP + Acetate <=> ADP + Acetyl phosphate (R00315, EC 2.7.2.1). Catalysed by acetate kinase: ELK40_15910.

[Reaction sequence 8]
(1) Phosphoenolpyruvate + CO2 <=> Oxaloacetate. Orthophosphate + Oxaloacetate <=> H2O + Phosphoenolpyruvate + CO2 (R00345, EC 4.1.1.31). Catalysed by phosphoenolpyruvate carboxylase: ELK40_22020.
(2) Oxaloacetate <=> (S)-Malate. (S)-Malate + NAD+ <=> Oxaloacetate + NADH + H+ (R00342, EC 1.1.1.37). Catalysed by malate dehydrogenase: ELK40_20295.

[Reaction sequence 9 (genes listed for only part of it)]
(1) CO2 + D-Ribulose 1,5-bisphosphate <=> 3-Phospho-D-glycerate. Reaction R00024. No gene is listed for this step.
(2) 3-Phospho-D-glycerate <=> 3-Phospho-D-glyceroyl phosphate. ATP + 3-Phospho-D-glycerate <=> ADP + 3-Phospho-D-glyceroyl phosphate (R01512, EC 2.7.2.3). Catalysed by phosphoglycerate kinase: ELK40_18945.
(3) 3-Phospho-D-glyceroyl phosphate <=> D-Glyceraldehyde 3-phosphate. D-Glyceraldehyde 3-phosphate + Orthophosphate + NAD+ <=> 3-Phospho-D-glyceroyl phosphate + NADH + H+ (R01061, EC 1.2.1.12). Catalysed by glyceraldehyde 3-phosphate dehydrogenase (phosphorylating): ELK40_09265, gap (ELK40_10955), gap (ELK40_13590).
(4) D-Glyceraldehyde 3-phosphate <=> Glycerone phosphate (R01015, EC 5.3.1.1). Catalysed by triosephosphate isomerase (TIM): ELK40_22165.
(5) D-Glyceraldehyde 3-phosphate + Glycerone phosphate <=> D-Fructose 1,6-bisphosphate. D-Fructose 1,6-bisphosphate <=> Glycerone phosphate + D-Glyceraldehyde 3-phosphate (R01068, EC 4.1.2.13). Catalysed by fructose-bisphosphate aldolase, class II: ELK40_02435, ELK40_18940; fructose-bisphosphate aldolase, class I: ELK40_15095.
(6) D-Fructose 1,6-bisphosphate <=> D-Fructose 6-phosphate. D-Fructose 1,6-bisphosphate + H2O <=> D-Fructose 6-phosphate + Orthophosphate (R00762, EC 3.1.3.11). Catalysed by fructose-1,6-bisphosphatase II: glpX (ELK40_22145); fructose-1,6-bisphosphatase I: ELK40_03040.
(7) D-Fructose 6-phosphate + D-Glyceraldehyde 3-phosphate <=> D-Erythrose 4-phosphate + D-Xylulose 5-phosphate. Reaction R01067 (ELK40_15920, ELK40_15925, tkt), as in step 8 of reaction sequence 1.
(8) D-Erythrose 4-phosphate + Glycerone phosphate <=> Sedoheptulose 1,7-bisphosphate. Sedoheptulose 1,7-bisphosphate <=> Glycerone phosphate + D-Erythrose 4-phosphate (R01829, EC 4.1.2.13). Catalysed by fructose-bisphosphate aldolase, class II: ELK40_02435, ELK40_18940; fructose-bisphosphate aldolase, class I: ELK40_15095.
(9) From the product of step 7: D-Erythrose 4-phosphate + D-Fructose 6-phosphate <=> Sedoheptulose 7-phosphate + D-Glyceraldehyde 3-phosphate. Reaction R08575 (tal), as in step 7 of reaction sequence 1.
(10) From the product of step 8: Sedoheptulose 1,7-bisphosphate <=> Sedoheptulose 7-phosphate. Reaction R01845. No gene is listed for this step.
(11) Sedoheptulose 7-phosphate + D-Glyceraldehyde 3-phosphate <=> D-Ribose 5-phosphate + D-Xylulose 5-phosphate. Reaction R01641 (ELK40_15920, ELK40_15925, tkt), as in step 6 of reaction sequence 1.
(12) D-Ribose 5-phosphate <=> D-Ribulose 5-phosphate. Reaction R01056 (rpiA), as in step 5 of reaction sequence 1.
(13) From the product of step 11: D-Xylulose 5-phosphate <=> D-Ribulose 5-phosphate. Reaction R01529 (ELK40_20915), as in step 4 of reaction sequence 1.
(14) D-Ribulose 5-phosphate <=> D-Ribulose 1,5-bisphosphate. ATP + D-Ribulose 5-phosphate <=> ADP + D-Ribulose 1,5-bisphosphate (R01523, EC 2.7.1.19). Catalysed by phosphoribulokinase: ELK40_20835.

[Reaction sequence 10 (genes listed for only part of it)]
(1) Acetyl-CoA <=> Pyruvate. 2 Reduced ferredoxin + Acetyl-CoA + CO2 + 2 H+ <=> 2 Oxidized ferredoxin + Pyruvate + CoA (R01196, EC 1.2.7.1). Catalysed by pyruvate-ferredoxin/flavodoxin oxidoreductase: nifJ (ELK40_12210). Alternatively: Pyruvate + CoA + Oxidized flavodoxin <=> Acetyl-CoA + CO2 + Reduced flavodoxin (R10866, EC 1.2.8.1). Catalysed by pyruvate-ferredoxin/flavodoxin oxidoreductase: nifJ.
(2) Pyruvate <=> Phosphoenolpyruvate. ATP + Pyruvate + H2O <=> AMP + Phosphoenolpyruvate + Orthophosphate (R00199, EC 2.7.9.2). Catalysed by pyruvate, water dikinase: ELK40_09615.
(3) Phosphoenolpyruvate <=> Oxaloacetate. Reaction R00345 (ELK40_22020), as in step 1 of reaction sequence 8.
(4) Oxaloacetate <=> (S)-Malate. Reaction R00342 (ELK40_20295), as in step 2 of reaction sequence 8.
(5) (S)-Malate <=> Fumarate. (S)-Malate <=> Fumarate + H2O (R01082, EC 4.2.1.2). Catalysed by fumarate hydratase D: fumD (ELK40_09765); fumarate hydratase, class I: ELK40_10080, ELK40_14560; fumarate hydratase, class II: fumC (ELK40_10085).
(6) Fumarate <=> Succinate. Quinone + Succinate <=> Hydroquinone + Fumarate (R02164, EC 1.3.5.1). Catalysed by succinate dehydrogenase flavoprotein subunit: ELK40_06930; succinate dehydrogenase iron-sulfur subunit: ELK40_06935; succinate dehydrogenase cytochrome b subunit: ELK40_06920; succinate dehydrogenase membrane anchor subunit: ELK40_06925; succinate dehydrogenase flavoprotein subunit: ELK40_02730; succinate dehydrogenase iron-sulfur subunit: ELK40_02725; succinate dehydrogenase subunit C: frdC (ELK40_02720); succinate dehydrogenase subunit D: frdD (ELK40_02715).
(7) Succinate <=> Succinyl-CoA. ATP + Succinate + CoA <=> ADP + Orthophosphate + Succinyl-CoA (R00405, EC 6.2.1.5). Catalysed by succinyl-CoA synthetase alpha subunit: sucD (ELK40_06955); succinyl-CoA synthetase beta subunit: ELK40_06950.
(8) Succinyl-CoA <=> 2-Oxoglutarate. Reaction R01197. No gene is listed for this step.
(9) 2-Oxoglutarate <=> Isocitrate. Isocitrate + NADP+ <=> 2-Oxoglutarate + CO2 + NADPH + H+ (R00267, EC 1.1.1.42). Catalysed by isocitrate dehydrogenase: ELK40_09155.
(10) Isocitrate <=> cis-Aconitate. Isocitrate <=> cis-Aconitate + H2O (R01900, EC 4.2.1.3). Catalysed by aconitate hydratase: acnA (ELK40_12955); aconitate hydratase 2 / 2-methylisocitrate dehydratase: acnB (ELK40_04455).
(11) cis-Aconitate <=> Citrate. Citrate <=> cis-Aconitate + H2O (R01325, EC 4.2.1.3). Catalysed by aconitate hydratase: acnA; aconitate hydratase 2 / 2-methylisocitrate dehydratase: acnB.
(12) Citrate <=> (3S)-Citryl-CoA. Reaction R01322. No gene is listed for this step.
(13) (3S)-Citryl-CoA <=> Oxaloacetate + Acetyl-CoA. Reaction R00354. No gene is listed for this step.

[Reaction sequence 11 (genes listed for only part of it)]
(1) Oxaloacetate + Propanoyl-CoA <=> 2-Methylcitrate. Reaction R00931. No gene is listed for this step.
(2) 2-Methylcitrate <=> 2-Methyl-trans-aconitate. Reaction R11263. No gene is listed for this step.
(3) 2-Methyl-trans-aconitate <=> (Z)-But-2-ene-1,2,3-tricarboxylate. Reaction R11264. No gene is listed for this step.
(4) (Z)-But-2-ene-1,2,3-tricarboxylate <=> (2S,3R)-3-Hydroxybutane-1,2,3-tricarboxylate. (2S,3R)-3-Hydroxybutane-1,2,3-tricarboxylate <=> (Z)-But-2-ene-1,2,3-tricarboxylate + H2O (R04425, EC 4.2.1.99). Catalysed by aconitate hydratase 2 / 2-methylisocitrate dehydratase: acnB; aconitate hydratase A / 2-methylisocitrate dehydratase: acnA.
(5) (2S,3R)-3-Hydroxybutane-1,2,3-tricarboxylate <=> Succinate. (2S,3R)-3-Hydroxybutane-1,2,3-tricarboxylate <=> Pyruvate + Succinate (R00409, EC 4.1.3.30). Catalysed by isocitrate/methylisocitrate lyase: aceA (ELK40_01925).
(6) Succinate <=> Fumarate. Reaction R02164 (ELK40_06930, ELK40_06935, ELK40_06920, ELK40_06925, ELK40_02730, ELK40_02725, frdC, frdD), as in step 6 of reaction sequence 10.
(7) Fumarate <=> (S)-Malate. Reaction R01082 (fumD, ELK40_10080, ELK40_14560, fumC), as in step 5 of reaction sequence 10.
(8) (S)-Malate <=> Oxaloacetate. Reaction R00342 (ELK40_20295), as in step 2 of reaction sequence 8. Alternatively: (S)-Malate + Quinone <=> Oxaloacetate + Hydroquinone (R00361, EC 1.1.5.4). Catalysed by malate dehydrogenase (quinone): mqo (ELK40_15640).

[Reaction sequence 12 (genes listed for only part of it)]
(1) L-Lysine <=> Cadaverine. L-Lysine <=> Cadaverine + CO2 (R00462, EC 4.1.1.18). Catalysed by lysine decarboxylase: ELK40_04745.
(2) Cadaverine <=> 5-Aminopentanal. Cadaverine + 2-Oxoglutarate <=> 5-Aminopentanal + L-Glutamate (R12214, EC 2.6.1.82). Catalysed by putrescine aminotransferase: ygjG (ELK40_19635).
(3) 5-Aminopentanal <=> 5-Aminopentanoate. 5-Aminopentanal + NAD+ + H2O <=> 5-Aminopentanoate + NADH + H+ (R12215, EC 1.2.1.19). Catalysed by aminobutyraldehyde dehydrogenase: patD (ELK40_12150).
(4) 5-Aminopentanoate <=> 5-Oxopentanoate. Reaction R02274. No gene is listed for this step.
(5) 5-Oxopentanoate <=> Glutarate. 5-Oxopentanoate + NAD+ + H2O <=> Glutarate + NADH + H+ (R02401, EC 1.2.1.20). Catalysed by succinate-semialdehyde dehydrogenase / glutarate-semialdehyde dehydrogenase: ELK40_03545, ELK40_20320.
(6) Glutarate + 2-Oxoglutarate <=> (S)-2-Hydroxyglutarate + Succinate. Reaction R12216. No gene is listed for this step.
(7) (S)-2-Hydroxyglutarate <=> 2-Oxoglutarate. Reaction R12217. No gene is listed for this step.

[Reaction sequence 13 (genes listed for only part of it)]
(1) L-Aspartate <=> 4-Phospho-L-aspartate. ATP + L-Aspartate <=> ADP + 4-Phospho-L-aspartate (R00480, EC 2.7.2.4). Catalysed by aspartate kinase: lysC (ELK40_01995); bifunctional aspartokinase / homoserine dehydrogenase 1: ELK40_03950; bifunctional aspartokinase / homoserine dehydrogenase 2: ELK40_22070.
(2) 4-Phospho-L-aspartate <=> L-Aspartate 4-semialdehyde. L-Aspartate 4-semialdehyde + Orthophosphate + NADP+ <=> 4-Phospho-L-aspartate + NADPH + H+ (R02291, EC 1.2.1.11). Catalysed by aspartate-semialdehyde dehydrogenase: asd (ELK40_10425), asd (ELK40_21130).
(3) L-Aspartate 4-semialdehyde <=> L-2,4-Diaminobutanoate. L-Glutamate + L-Aspartate 4-semialdehyde <=> 2-Oxoglutarate + L-2,4-Diaminobutanoate (R06977, EC 2.6.1.76). Catalysed by diaminobutyrate-2-oxoglutarate transaminase: ELK40_15135.
(4) L-2,4-Diaminobutanoate <=> N(gamma)-Acetyldiaminobutyrate. Reaction R06978. No gene is listed for this step.
(5) N(gamma)-Acetyldiaminobutyrate <=> Ectoine. Reaction R06979. No gene is listed for this step.

[Further reactions]
* Acetyl-CoA <=> Malonyl-CoA. ATP + Acetyl-CoA + HCO3- <=> ADP + Orthophosphate + Malonyl-CoA (R00742, EC 6.4.1.2). Catalysed by acetyl-CoA carboxylase, biotin carboxylase subunit: accC (ELK40_20410); acetyl-CoA carboxylase carboxyl transferase subunit alpha: accA (ELK40_04740); acetyl-CoA carboxylase carboxyl transferase subunit beta: accD (ELK40_16035); acetyl-CoA carboxylase biotin carboxyl carrier protein: ELK40_20405.
* 3-Hydroxypropionyl-CoA <=> Propenoyl-CoA. 3-Hydroxypropionyl-CoA <=> Propenoyl-CoA + H2O (R03045, EC 4.2.1.17). Catalysed by enoyl-CoA hydratase: ELK40_10655; 3-hydroxyacyl-CoA dehydrogenase / enoyl-CoA hydratase / 3-hydroxybutyryl-CoA epimerase: fadJ; 3-hydroxyacyl-CoA dehydrogenase / enoyl-CoA hydratase / 3-hydroxybutyryl-CoA epimerase / enoyl-CoA isomerase: fadB.
* Propenoyl-CoA <=> Propanoyl-CoA. Propanoyl-CoA + NADP+ <=> Propenoyl-CoA + NADPH + H+ (R00919, EC 1.3.1.-). Catalysed by acrylyl-CoA reductase (NADPH): ELK40_20385.
* Crotonoyl-CoA <=> (S)-3-Hydroxybutanoyl-CoA. (S)-3-Hydroxybutanoyl-CoA <=> Crotonoyl-CoA + H2O (R03026, EC 4.2.1.17). Catalysed by enoyl-CoA hydratase: ELK40_10655; 3-hydroxyacyl-CoA dehydrogenase / enoyl-CoA hydratase / 3-hydroxybutyryl-CoA epimerase: fadJ; 3-hydroxyacyl-CoA dehydrogenase / enoyl-CoA hydratase / 3-hydroxybutyryl-CoA epimerase / enoyl-CoA isomerase: fadB.
* (S)-3-Hydroxybutanoyl-CoA <=> Acetoacetyl-CoA. (S)-3-Hydroxybutanoyl-CoA + NAD+ <=> Acetoacetyl-CoA + NADH + H+ (R01975, EC 1.1.1.35). Catalysed by 3-hydroxyacyl-CoA dehydrogenase / enoyl-CoA hydratase / 3-hydroxybutyryl-CoA epimerase: fadJ; 3-hydroxyacyl-CoA dehydrogenase / enoyl-CoA hydratase / 3-hydroxybutyryl-CoA epimerase / enoyl-CoA isomerase: fadB.
* Acetoacetyl-CoA <=> Acetyl-CoA. 2 Acetyl-CoA <=> CoA + Acetoacetyl-CoA (R00238, EC 2.3.1.16, 2.3.1.9). Catalysed by acetyl-CoA C-acetyltransferase: ELK40_09585, ELK40_18670; acetyl-CoA acyltransferase: fadI, fadA.
* 2-Hydroxymuconate <=> gamma-Oxalocrotonate (R03966, EC 5.3.2.6). Catalysed by 4-oxalocrotonate tautomerase: pptA (ELK40_12015).
* Acetaldehyde <=> Acetyl-CoA. Acetaldehyde + CoA + NAD+ <=> Acetyl-CoA + NADH + H+ (R00228, EC 1.2.1.10). Catalysed by acetaldehyde dehydrogenase / alcohol dehydrogenase: ELK40_13145.
* 2-Hydroxy-5-methyl-cis,cis-muconate <=> 2-Oxo-5-methyl-cis-muconate (R05389, EC 5.3.2.6). Catalysed by 4-oxalocrotonate tautomerase: pptA.
* Oxaloacetate + Acetyl-CoA <=> Citrate. Citrate + CoA <=> Acetyl-CoA + H2O + Oxaloacetate (R00351, EC 2.3.3.1). Catalysed by citrate synthase: ELK40_06915.
* Isocitrate <=> Oxalosuccinate. Isocitrate + NADP+ <=> Oxalosuccinate + NADPH + H+ (R01899, EC 1.1.1.42). Catalysed by isocitrate dehydrogenase: ELK40_09155.
* Oxalosuccinate <=> 2-Oxoglutarate. Oxalosuccinate <=> 2-Oxoglutarate + CO2 (R00268, EC 1.1.1.42). Catalysed by isocitrate dehydrogenase: ELK40_09155.
* 2-Oxoglutarate <=> L-Glutamate. L-Glutamate + NADP+ + H2O <=> 2-Oxoglutarate + Ammonia + NADPH + H+ (R00248, EC 1.4.1.13, 1.4.1.4). Catalysed by glutamate dehydrogenase (NADP+): ELK40_09310; glutamate synthase (NADPH) large chain: ELK40_20240; glutamate synthase (NADPH) small chain: ELK40_20245.
* L-Lysine <=> D-Lysine (R00460, EC 5.1.1.10). Catalysed by amino-acid racemase: ELK40_18650.
* Delta1-Piperideine-2-carboxylate <=> L-Pipecolate. L-Pipecolate + NADP+ <=> Delta1-Piperideine-2-carboxylate + NADPH + H+ (R02203, EC 1.5.1.1). Catalysed by 1-piperideine-2-carboxylate/1-pyrroline-2-carboxylate reductase [NAD(P)H]: ELK40_00500.
* 2-Oxoadipate <=> (R)-2-Hydroxyglutarate. 2-Oxoadipate + Oxygen <=> (R)-2-Hydroxyglutarate + CO2 (R13011, EC 1.13.11.93). Catalysed by 2-oxoadipate dioxygenase/decarboxylase: ELK40_11140.
* (R)-2-Hydroxyglutarate <=> 2-Oxoglutarate (R13036, EC 1.1.-.-). Catalysed by (R)-2-hydroxyglutarate dehydrogenase: ELK40_09640.
* Glycine <=> L-Serine. 5,10-Methylenetetrahydrofolate + Glycine + H2O <=> Tetrahydrofolate + L-Serine (R00945, EC 2.1.2.1). Catalysed by glycine hydroxymethyltransferase: ELK40_16995.
* Hydroxypyruvate <=> D-Glycerate. D-Glycerate + NAD+ <=> Hydroxypyruvate + NADH + H+ (R01388, EC 1.1.1.81). Catalysed by glyoxylate/hydroxypyruvate/2-ketogluconate reductase: ghrB (ELK40_01645); glyoxylate/hydroxypyruvate reductase: ghrA (ELK40_08640).
* D-Glycerate <=> 2-Phospho-D-glycerate. D-Glycerate + ATP <=> 2-Phospho-D-glycerate + ADP (R08572, EC 2.7.1.165). Catalysed by glycerate 2-kinase: ELK40_18395.
* 2-Phospho-D-glycerate <=> Phosphoenolpyruvate. 2-Phospho-D-glycerate <=> Phosphoenolpyruvate + H2O (R00658, EC 4.2.1.11). Catalysed by enolase 1/2/3: ELK40_18365.
* Acetate <=> Acetyl-CoA. ATP + Acetate + CoA <=> AMP + Diphosphate + Acetyl-CoA (R00235, EC 6.2.1.1). Catalysed by acetyl-CoA synthetase: acs (ELK40_02395).
* CO2 <=> Formate. CO2 + Hydrogen <=> Formate (R12754, EC 1.17.98.5). Catalysed by formate dehydrogenase (hydrogenase) / hydrogen-dependent carbon dioxide reductase: ELK40_02415, ELK40_09660.
* 10-Formyltetrahydrofolate <=> 5,10-Methenyltetrahydrofolate. 5,10-Methenyltetrahydrofolate + H2O <=> 10-Formyltetrahydrofolate + H+ (R01655, EC 3.5.4.9). Catalysed by methylenetetrahydrofolate dehydrogenase (NADP+) / methenyltetrahydrofolate cyclohydrolase: folD (ELK40_05980).
* 5,10-Methenyltetrahydrofolate <=> 5,10-Methylenetetrahydrofolate. 5,10-Methylenetetrahydrofolate + NADP+ <=> 5,10-Methenyltetrahydrofolate + NADPH (R01220, EC 1.5.1.5). Catalysed by methylenetetrahydrofolate dehydrogenase (NADP+) / methenyltetrahydrofolate cyclohydrolase: folD.
* 5,10-Methylenetetrahydrofolate <=> 5-Methyltetrahydrofolate. 5-Methyltetrahydrofolate + NAD+ <=> 5,10-Methylenetetrahydrofolate + NADH + H+ (R07168, EC 1.5.1.54). Catalysed by methylenetetrahydrofolate reductase (NADH): ELK40_22045.
* (2R)-3-Sulfolactate <=> 3-Sulfopyruvate. (2R)-3-Sulfolactate + NAD+ <=> 3-Sulfopyruvate + NADH + H+ (R07136, EC 1.1.1.37). Catalysed by malate dehydrogenase: ELK40_20295.
* Ascorbate <=> L-Ascorbate 6-phosphate. Protein N(pi)-phospho-L-histidine + Ascorbate <=> Protein histidine + L-Ascorbate 6-phosphate (R07671, EC 2.7.1.194). Catalysed by ascorbate PTS system EIIA or EIIAB component: ELK40_15940; ascorbate PTS system EIIB component: ELK40_15935; ascorbate PTS system EIIC component: ELK40_15930.
* L-Ribulose 5-phosphate <=> D-Xylulose 5-phosphate (R05850, EC 5.1.3.4). Catalysed by L-ribulose-5-phosphate 4-epimerase: araD (ELK40_04150).
* 3-Oxopropanoate <=> Acetyl-CoA. 3-Oxopropanoate + CoA + NAD+ <=> Acetyl-CoA + CO2 + NADH + H+ (R00705, EC 1.2.1.18, 1.2.1.27). Catalysed by malonate-semialdehyde dehydrogenase (acetylating) / methylmalonate-semialdehyde dehydrogenase: ELK40_16795.
* 3-Oxopropanoate <=> Acetyl-CoA. 3-Oxopropanoate + CoA + NADP+ <=> Acetyl-CoA + CO2 + NADPH + H+ (R00706, EC 1.2.1.18). Catalysed by malonate-semialdehyde dehydrogenase (acetylating) / methylmalonate-semialdehyde dehydrogenase: ELK40_16795.
* D-Fructose 6-phosphate <=> D-Fructose 1,6-bisphosphate. ATP + D-Fructose 6-phosphate <=> ADP + D-Fructose 1,6-bisphosphate (R00756, EC 2.7.1.11). Catalysed by 6-phosphofructokinase 1: ELK40_22185; 6-phosphofructokinase 2: pfkB (ELK40_09485).
* 6-Phospho-D-gluconate <=> 2-Dehydro-3-deoxy-6-phospho-D-gluconate. 6-Phospho-D-gluconate <=> 2-Dehydro-3-deoxy-6-phospho-D-gluconate + H2O (R02036, EC 4.2.1.12). Catalysed by phosphogluconate dehydratase: edd (ELK40_13945).
* Oxaloacetate <=> Phosphoenolpyruvate. ATP + Oxaloacetate <=> ADP + Phosphoenolpyruvate + CO2 (R00341, EC 4.1.1.49). Catalysed by phosphoenolpyruvate carboxykinase (ATP): pckA (ELK40_21005).
* (S)-Malate <=> Pyruvate + CO2. (S)-Malate + NADP+ <=> Pyruvate + CO2 + NADPH + H+ (R00216, EC 1.1.1.40). Catalysed by malate dehydrogenase (oxaloacetate-decarboxylating)(NADP+): ELK40_16545.
* Nitrate <=> Nitrite. Nitrate + Hydroquinone <=> Nitrite + Quinone + H2O (R09497, EC 1.7.5.1). Catalysed by nitrate reductase / nitrite oxidoreductase, alpha subunit: ELK40_13225; nitrate reductase / nitrite oxidoreductase, beta subunit: narH; nitrate reductase gamma subunit: narI.
* Acetaldehyde <=> Acetate. Acetaldehyde + NAD+ + H2O <=> Acetate + NADH + H+ (R00710, EC 1.2.1.3). Catalysed by aldehyde dehydrogenase (NAD+): ELK40_03495.
* Acetaldehyde <=> Acetate. Acetaldehyde + NADP+ + H2O <=> Acetate + NADPH + H+ (R00711, EC 1.2.1.-). Catalysed by aldehyde dehydrogenase: ELK40_01500.
* Glycolate <=> Glyoxylate. Glycolate + NADP+ <=> Glyoxylate + NADPH + H+ (R00465, EC 1.1.1.79). Catalysed by glyoxylate/hydroxypyruvate/2-ketogluconate reductase: ghrB; glyoxylate/hydroxypyruvate reductase: ghrA.
* (S)-Malate <=> Glyoxylate. (S)-Malate + CoA <=> Acetyl-CoA + H2O + Glyoxylate (R00472, EC 2.3.3.9). Catalysed by malate synthase: ELK40_01920.
* Pyruvate <=> Phosphoenolpyruvate. ATP + Pyruvate <=> ADP + Phosphoenolpyruvate (R00200, EC 2.7.1.40). Catalysed by pyruvate kinase: pykF (ELK40_09735), pyk (ELK40_13960).
* Pyruvate <=> Acetyl-CoA. Pyruvate + CoA + NAD+ <=> Acetyl-CoA + CO2 + NADH + H+ (R00209, EC 1.2.1.104). Catalysed by pyruvate dehydrogenase E1 component: aceE (ELK40_04430); dihydrolipoyl dehydrogenase: lpdA (ELK40_04440); pyruvate dehydrogenase E2 component (dihydrolipoyllysine-residue acetyltransferase): ELK40_04435.
* Pyruvate <=> Acetyl-CoA. Acetyl-CoA + Formate <=> CoA + Pyruvate (R00212, EC 2.3.1.54). Catalysed by formate C-acetyltransferase: pflB (ELK40_07970), pflB (ELK40_19805).
* Pyruvate + Succinate semialdehyde <=> 2,4-Dihydroxyhept-2-enedioate. Succinate semialdehyde + Pyruvate <=> 2,4-Dihydroxyhept-2-enedioate (R01647, EC 4.1.2.52). Catalysed by 4-hydroxy-2-oxoheptanedioate aldolase: hpaI (ELK40_03605).
* Succinate semialdehyde <=> Succinate. Succinate semialdehyde + NAD+ + H2O <=> Succinate + NADH + H+ (R00713, EC 1.2.1.16, 1.2.1.24). Catalysed by succinate-semialdehyde dehydrogenase / glutarate-semialdehyde dehydrogenase: ELK40_03545, ELK40_20320; succinate-semialdehyde dehydrogenase: ELK40_11340.
* Succinate semialdehyde <=> Succinate. Succinate semialdehyde + NADP+ + H2O <=> Succinate + NADPH + H+ (R00714, EC 1.2.1.16, 1.2.1.79). Catalysed by succinate-semialdehyde dehydrogenase / glutarate-semialdehyde dehydrogenase: ELK40_03545, ELK40_20320; succinate-semialdehyde dehydrogenase: ELK40_11340.
* (S)-3-Hydroxybutanoyl-CoA <=> Acetoacetyl-CoA. (S)-3-Hydroxybutanoyl-CoA + NADP+ <=> Acetoacetyl-CoA + NADPH + H+ (R01976, EC 1.1.1.157). Catalysed by 3-hydroxybutyryl-CoA dehydrogenase: paaC.
* L-Glutamate <=> L-Glutamine. 2 L-Glutamate + NADP+ <=> L-Glutamine + 2-Oxoglutarate + NADPH + H+ (R00114, EC 1.4.1.13). Catalysed by glutamate synthase (NADPH) large chain: ELK40_20240; glutamate synthase (NADPH) small chain: ELK40_20245.

Name of this pathway: Microbial metabolism in diverse environments - Enterobacter sp. N18-03635
KEGG pathway enb01120
Class: Pathway map
